AGORA2 Enterococcus faecium LCT EF20: Vitamin B12 metabolism
Organism: Enterococcus faecium LCT EF20
9 reactions and 3 genes.

1. adenosylcobinamide amidohydrolase, EC 3.5.1.90
   adenosyl-cobyric acid + 1-Aminopropan-2-ol ⇌ Adenosyl cobinamide + H2O  (cytosol)
   Genes: WP_002292852.1

2. Adenosyl cobinamide kinase, EC 2.7.1.156
   Adenosyl cobinamide + ATP → Adenosyl cobinamide phosphate + ADP + H+  (cytosol)
   Genes: D448_RS0105700

3. Adenosyl cobinamide phosphate guanyltransferase, EC 2.7.1.156
   Adenosyl cobinamide phosphate + GTP + H+ → Adenosine-GDP-cobinamide + Diphosphate  (cytosol)

4. Adenosylcobalamin 5-phosphate synthase, EC 3.1.3.73
   Adenosine-GDP-cobinamide + N1-(alpha-D-ribosyl)-5,6-dimethylbenzimidazole → Adenosylcobalamin + GMP + H+  (cytosol)

5. Adenosyl cobinamide kinase (GTP), EC 2.7.1.156
   Adenosyl cobinamide + GTP → Adenosyl cobinamide phosphate + GDP + H+  (cytosol)
   Genes: D448_RS0105700

6. Cobinamide adenyltransferase, EC 2.5.1.17
   ATP + Cobinamide + H+ ⇌ Adenosyl cobinamide + triphosphate(5-)  (cytosol)

7. Oxygen Independent coproporphyrinogen-III oxidase, EC 1.3.99.22
   2 S-Adenosyl-L-methionine + Coproporphyrinogen III → 2 CO2 + 2 5-Deoxyadenosine + 2 L-methionine + Protoporphyrinogen IX  (cytosol)

8. cob(I)yrinic acid a,c-diamide adenosyltransferase, EC 2.5.1.17
   ATP + Cob(I)yrinate a,c diamide + H+ → Adenosyl cobyrinate diamide + triphosphate(5-)  (cytosol)
   Genes: 1245477.3.2455_31.peg

9. alpha-ribazole 5-phosphate phosphatase, EC 3.1.3.-
   N1-(5-Phospho-alpha-D-ribosyl)-5,6-dimethylbenzimidazole + H2O → phosphate + N1-(alpha-D-ribosyl)-5,6-dimethylbenzimidazole  (cytosol)

Genes: WP_002292852.1, D448_RS0105700, 1245477.3.2455_31.peg